# Phosphatidylethanolamine Biosynthesis PE(20:3(8Z,11Z,14Z)/22:1(13Z)) (SMP0082588, PW083606)

Organism: Bos taurus
Category: Metabolite Pathway / Metabolic
Propagated by homology from SMP0015540

## Reactions
1. PC(20:3(8Z,11Z,14Z)/22:1(13Z)) + L-Serine => PS(20:3(8Z,11Z,14Z)/22:1(13Z)) + Choline; catalysed by Phosphatidylserine synthase 1 (PTDSS1); EC 2.7.8.-
2. Transport: PS(20:3(8Z,11Z,14Z)/22:1(13Z)) [Endoplasmic Reticulum Membrane] => PS(20:3(8Z,11Z,14Z)/22:1(13Z)) [Mitochondrial Inner Membrane]
3. PS(20:3(8Z,11Z,14Z)/22:1(13Z)) => Carbon dioxide + PE(20:3(8Z,11Z,14Z)/22:1(13Z)); catalysed by Phosphatidylserine decarboxylase proenzyme, mitochondrial (PISD)
4. Transport: PE(20:3(8Z,11Z,14Z)/22:1(13Z)) [Endoplasmic Reticulum Membrane] => PE(20:3(8Z,11Z,14Z)/22:1(13Z)) [Mitochondrial Inner Membrane]
5. Ethanolamine + Adenosine triphosphate => Adenosine diphosphate + Hydrogen Ion + O-Phosphoethanolamine; catalysed by Choline kinase alpha (CHKA); EC 2.7.1.82
6. Cytidine triphosphate + O-Phosphoethanolamine => CDP-Ethanolamine + Pyrophosphate; catalysed by Ethanolamine-phosphate cytidylyltransferase (PCYT2); EC 2.7.7.14
7. DG(20:3(8Z,11Z,14Z)/22:1(13Z)/0:0) + CDP-Ethanolamine => Cytidine monophosphate + PE(20:3(8Z,11Z,14Z)/22:1(13Z)); catalysed by Ethanolaminephosphotransferase 1 (SELENOI)

## Linked pathways
Phosphatidylcholine Biosynthesis via PC(20:3(8Z,11Z,14Z)/22:1(13Z))

## Proteins
Phosphatidylserine decarboxylase proenzyme, mitochondrial (PISD, Q58DH2); Ethanolamine-phosphate cytidylyltransferase (PCYT2, Q5EA75); Choline kinase alpha (CHKA, F1MI39); Phosphatidylserine synthase 1 (PTDSS1, Q2KHY9); Ethanolaminephosphotransferase 1 (SELENOI, Q17QM4)

## Metabolites
Adenosine diphosphate; Adenosine triphosphate; CDP-Ethanolamine; Carbon dioxide; Choline; Cytidine monophosphate; Cytidine triphosphate; DG(20:3(8Z,11Z,14Z)/22:1(13Z)/0:0); Ethanolamine; Hydrogen Ion; L-Serine; O-Phosphoethanolamine; PC(20:3(8Z,11Z,14Z)/22:1(13Z)); PE(20:3(8Z,11Z,14Z)/22:1(13Z)); PS(20:3(8Z,11Z,14Z)/22:1(13Z)); Pyrophosphate

## Description
Phosphatidylethanolamines (PE) are a class of phospholipids that incorporate a phosphoric acid headgroup into a diacylglycerol backbone. They are the second most abundant phospholipid in eukaryotic cell membranes, and contrary to phosphatidylcholine, it is concentrated with phosphatidylserine in the cell membrane's inner leaflet. In the visualization, all enzymes that are dark green in colour are membrane-localized. The first pathway synthesizes phosphatidylethanolamine from ethanolamine via the Kennedy pathway. First, the cytosol-localized enzyme choline/ethanolamine kinase catalyzes the conversion of choline into phosphocholine. Second, choline-phosphate cytidylyltransferase, localized to the endoplasmic reticulum membrane, catalyzes the conversion of phosphocholine to CDP-choline. Last, choline/ethanolaminephosphotransferase catalyzes phosphatidylcholine biosynthesis from CDP-choline. It requires either magnesium or manganese ions as cofactors. Phosphatidylethanolamine is also synthesized from phosphatidylserine at the mitochondrial inner membrane by phosphatidylserine decarboxylase. Phosphatidylserine, itself, is synthesized using a base-exchange reaction with phosphatidylcholine. This reaction is catalyzed by phosphatidylserine synthase which is located in the endoplasmic reticulum membrane.

## References
PMID 19393038, PMID 16305752, PMID 6859873